Biosynthesis of amino acids - Mycoplasmoides gallisepticum NY01_2001.047-5-1P
KEGG pathway mgt01230
Organism: Mycoplasmoides gallisepticum NY01_2001.047-5-1P (Prokaryotes > Bacteria > Mycoplasmatota > Mycoplasmoides)
Projected from a reference pathway through KEGG orthologs, so not all of it need apply to this organism.
Class: Pathway map

## Glycolysis, core module involving three-carbon compounds (module M00002, complete in this genome)
1. Glycerone phosphate <=> D-Glyceraldehyde 3-phosphate. D-Glyceraldehyde 3-phosphate <=> Glycerone phosphate (R01015, EC 5.3.1.1). Catalysed by triosephosphate isomerase (TIM): tpiA (HFMG01NYA_4501).
2. D-Glyceraldehyde 3-phosphate <=> 3-Phospho-D-glyceroyl phosphate. D-Glyceraldehyde 3-phosphate + Orthophosphate + NAD+ <=> 3-Phospho-D-glyceroyl phosphate + NADH + H+ (R01061, EC 1.2.1.12). Catalysed by glyceraldehyde 3-phosphate dehydrogenase (phosphorylating): gapd (HFMG01NYA_2369), HFMG01NYA_4380.
3. 3-Phospho-D-glyceroyl phosphate <=> 3-Phospho-D-glycerate. ATP + 3-Phospho-D-glycerate <=> ADP + 3-Phospho-D-glyceroyl phosphate (R01512, EC 2.7.2.3). Catalysed by phosphoglycerate kinase: pgk (HFMG01NYA_2374).
4. 3-Phospho-D-glycerate <=> 2-Phospho-D-glycerate. 2-Phospho-D-glycerate <=> 3-Phospho-D-glycerate (R01518, EC 5.4.2.12). Catalysed by 2,3-bisphosphoglycerate-independent phosphoglycerate mutase: gpmI (HFMG01NYA_4495).
5. 2-Phospho-D-glycerate <=> Phosphoenolpyruvate. 2-Phospho-D-glycerate <=> Phosphoenolpyruvate + H2O (R00658, EC 4.2.1.11). Catalysed by enolase 1/2/3: eno (HFMG01NYA_3880).
6. Phosphoenolpyruvate => Pyruvate. ATP + Pyruvate <=> ADP + Phosphoenolpyruvate (R00200, EC 2.7.1.40). Catalysed by pyruvate kinase: pykF (HFMG01NYA_3651).

## Pentose phosphate pathway, non-oxidative phase, fructose-6P => ribose-5P (module M00007, partly present)
1. D-Fructose 6-phosphate + D-Glyceraldehyde 3-phosphate <=> D-Erythrose 4-phosphate + D-Xylulose 5-phosphate (R01067, EC 2.2.1.1). Catalysed by transketolase: tktA_1 (HFMG01NYA_0201), tktA_2 (HFMG01NYA_4440).
2. D-Erythrose 4-phosphate + D-Fructose 6-phosphate <=> Sedoheptulose 7-phosphate + D-Glyceraldehyde 3-phosphate. Reaction R08575. No gene is listed for this step.
3. Sedoheptulose 7-phosphate + D-Glyceraldehyde 3-phosphate <=> D-Ribose 5-phosphate + D-Xylulose 5-phosphate (R01641, EC 2.2.1.1). Catalysed by transketolase: tktA_1, tktA_2.
4. D-Xylulose 5-phosphate <=> D-Ribulose 5-phosphate. D-Ribulose 5-phosphate <=> D-Xylulose 5-phosphate (R01529, EC 5.1.3.1). Catalysed by ribulose-phosphate 3-epimerase: rpe (HFMG01NYA_4943).
5. D-Ribulose 5-phosphate <=> D-Ribose 5-phosphate. D-Ribose 5-phosphate <=> D-Ribulose 5-phosphate (R01056, EC 5.3.1.6). Catalysed by ribose 5-phosphate isomerase B: rpiB (HFMG01NYA_1049).

## Formaldehyde assimilation, ribulose monophosphate pathway (module M00345, partly present)
1. D-Ribulose 5-phosphate + Formaldehyde <=> D-arabino-Hex-3-ulose 6-phosphate. Reaction R05338. No gene is listed for this step.
2. D-arabino-Hex-3-ulose 6-phosphate <=> D-Fructose 6-phosphate. Reaction R05339. No gene is listed for this step.
3. D-Fructose 6-phosphate <=> D-Fructose 1,6-bisphosphate. ATP + D-Fructose 6-phosphate <=> ADP + D-Fructose 1,6-bisphosphate (R00756, EC 2.7.1.11). Catalysed by 6-phosphofructokinase 1: pfkA (HFMG01NYA_3654).
4. D-Fructose 1,6-bisphosphate <=> D-Glyceraldehyde 3-phosphate. D-Fructose 1,6-bisphosphate <=> Glycerone phosphate + D-Glyceraldehyde 3-phosphate (R01068, EC 4.1.2.13). Catalysed by fructose-bisphosphate aldolase, class II: fba (HFMG01NYA_5100).

## Further reactions
* L-Methionine => S-Adenosyl-L-methionine. Orthophosphate + Diphosphate + S-Adenosyl-L-methionine <=> ATP + L-Methionine + H2O (R00177, EC 2.5.1.6). Catalysed by S-adenosylmethionine synthetase: metK (HFMG01NYA_3559).
* S-Adenosyl-L-homocysteine => S-Ribosyl-L-homocysteine. S-Adenosyl-L-homocysteine + H2O <=> S-Ribosyl-L-homocysteine + Adenine (R00194, EC 3.2.2.9). Catalysed by adenosylhomocysteine nucleosidase: mtn (HFMG01NYA_3109).
* D-Ribose 5-phosphate => 5-Phospho-alpha-D-ribose 1-diphosphate. ATP + D-Ribose 5-phosphate <=> AMP + 5-Phospho-alpha-D-ribose 1-diphosphate (R01049, EC 2.7.6.1). Catalysed by ribose-phosphate pyrophosphokinase: prsA (HFMG01NYA_4462).
* L-Aspartate => L-Asparagine. ATP + L-Aspartate + Ammonia <=> AMP + Diphosphate + L-Asparagine (R00483, EC 6.3.1.1). Catalysed by aspartate--ammonia ligase: asnA (HFMG01NYA_4836).
* Glycine <=> L-Serine. 5,10-Methylenetetrahydrofolate + Glycine + H2O <=> Tetrahydrofolate + L-Serine (R00945, EC 2.1.2.1). Catalysed by glycine hydroxymethyltransferase: glyA (HFMG01NYA_2230).

## Modules complete in this genome
* Glycolysis, core module involving three-carbon compounds (M00002)
* PRPP biosynthesis, ribose-5P => PRPP (M00005)
